A KEGG organism pathway
Organism: Escherichia coli O104:H4 2009EL-2071 (EAEC) (Prokaryotes > Bacteria > Enterobacteria > Escherichia)
Derived from the reference map by orthology, which does not show that the pathway is active here.

## Reactions
  Propenoyl-CoA <=> 3-Hydroxypropionyl-CoA. 3-Hydroxypropionyl-CoA <=> Propenoyl-CoA + H2O (R03045, EC 4.2.1.17). Catalysed by enoyl-CoA hydratase: O3O_12125; 3-hydroxyacyl-CoA dehydrogenase / enoyl-CoA hydratase / 3-hydroxybutyryl-CoA epimerase: fadJ (O3O_17845); 3-hydroxyacyl-CoA dehydrogenase / enoyl-CoA hydratase / 3-hydroxybutyryl-CoA epimerase / enoyl-CoA isomerase: fadB (O3O_00700).
  (R)-Methylmalonyl-CoA <=> Succinyl-CoA (R00833, EC 5.4.99.2). Catalysed by methylmalonyl-CoA mutase: O3O_20765, O3O_20760.
  Oxaloacetate + Propanoyl-CoA <=> 2-Methylcitrate. 2-Methylcitrate + CoA <=> Propanoyl-CoA + Oxaloacetate + H2O (R00931, EC 2.3.3.5). Catalysed by 2-methylcitrate synthase: O3O_05485.
  2-Methylcitrate => (Z)-But-2-ene-1,2,3-tricarboxylate. 2-Methylcitrate <=> (Z)-But-2-ene-1,2,3-tricarboxylate + H2O (R04424, EC 4.2.1.79). Catalysed by 2-methylcitrate dehydratase: prpD (O3O_05490).
  (Z)-But-2-ene-1,2,3-tricarboxylate <=> (2S,3R)-3-Hydroxybutane-1,2,3-tricarboxylate. (2S,3R)-3-Hydroxybutane-1,2,3-tricarboxylate <=> (Z)-But-2-ene-1,2,3-tricarboxylate + H2O (R04425, EC 4.2.1.99). Catalysed by aconitate hydratase 2 / 2-methylisocitrate dehydratase: O3O_04410.
  (2S,3R)-3-Hydroxybutane-1,2,3-tricarboxylate <=> Succinate. (2S,3R)-3-Hydroxybutane-1,2,3-tricarboxylate <=> Pyruvate + Succinate (R00409, EC 4.1.3.30). Catalysed by methylisocitrate lyase: prpB (O3O_05480).
  Propanoyl-CoA <=> Propionyladenylate. Propionyladenylate + CoA <=> AMP + Propanoyl-CoA (R00926, EC 6.2.1.1, 6.2.1.17). Catalysed by acetyl-CoA synthetase: O3O_01850; propionyl-CoA synthetase: prpE (O3O_05495).
  Propionyladenylate <=> Propanoate. ATP + Propanoate <=> Diphosphate + Propionyladenylate (R01354, EC 6.2.1.1, 6.2.1.17). Catalysed by acetyl-CoA synthetase: O3O_01850; propionyl-CoA synthetase: prpE.
  Propanoyl phosphate <=> Propanoyl-CoA. Propanoyl-CoA + Orthophosphate <=> Propanoyl phosphate + CoA (R00921, EC 2.3.1.8). Catalysed by phosphate acetyltransferase: O3O_17625.
  Propanoyl-CoA => Succinyl-CoA. Propanoyl-CoA + Succinate <=> Succinyl-CoA + Propanoate (R11773, EC 2.8.3.27). Catalysed by propionyl-CoA:succinyl-CoA transferase: O3O_20780.
  2-Oxobutanoate <=> Propanoyl-CoA. 2-Oxobutanoate + CoA <=> Propanoyl-CoA + Formate (R06987, EC 2.3.1.54). Catalysed by formate C-acetyltransferase: O3O_22275, O3O_08455.
  Enzyme N6-(dihydrolipoyl)lysine => Enzyme N6-(lipoyl)lysine. Enzyme N6-(dihydrolipoyl)lysine + NAD+ <=> Enzyme N6-(lipoyl)lysine + NADH + H+ (R07618, EC 1.8.1.4). Catalysed by dihydrolipoyl dehydrogenase: O3O_04400.
  Propanoate <=> Propanoyl phosphate. ATP + Propanoate <=> ADP + Propanoyl phosphate (R01353, EC 2.7.2.1, 2.7.2.15). Catalysed by acetate kinase: O3O_17620; propionate kinase: O3O_22280.
  Propenoyl-CoA => Propanoyl-CoA. Propanoyl-CoA + NADP+ <=> Propenoyl-CoA + NADPH + H+ (R00919, EC 1.3.1.-). Catalysed by acrylyl-CoA reductase (NADPH): O3O_22945.
  beta-Alanine <=> 3-Oxopropanoate. beta-Alanine + 2-Oxoglutarate <=> 3-Oxopropanoate + L-Glutamate (R00908, EC 2.6.1.19). Catalysed by 4-aminobutyrate aminotransferase: O3O_11810; 4-aminobutyrate aminotransferase / (S)-3-amino-2-methylpropionate transaminase / 5-aminovalerate transaminase: O3O_19405.
  Acetyl-CoA => Malonyl-CoA. ATP + Acetyl-CoA + HCO3- <=> ADP + Orthophosphate + Malonyl-CoA (R00742, EC 6.4.1.2). Catalysed by acetyl-CoA carboxylase, biotin carboxylase subunit: O3O_22960; acetyl-CoA carboxylase carboxyl transferase subunit alpha: O3O_04735; acetyl-CoA carboxylase carboxyl transferase subunit beta: O3O_17720; acetyl-CoA carboxylase biotin carboxyl carrier protein: O3O_22955.
  (S)-Methylmalonyl-CoA => Propanoyl-CoA. (S)-Methylmalonyl-CoA <=> Propanoyl-CoA + CO2 (R00923, EC 4.1.1.-). Catalysed by methylmalonyl-CoA decarboxylase: O3O_20775.
  Succinate <=> Succinyl-CoA. ATP + Succinate + CoA <=> ADP + Orthophosphate + Succinyl-CoA (R00405, EC 6.2.1.5). Catalysed by succinyl-CoA synthetase alpha subunit: O3O_07290; succinyl-CoA synthetase beta subunit: sucC (O3O_07285).
  Glycerone phosphate => Methylglyoxal. Glycerone phosphate <=> Methylglyoxal + Orthophosphate (R01016, EC 4.2.3.3). Catalysed by methylglyoxal synthase: mgsA (O3O_08770).
  Methylglyoxal => Hydroxyacetone. Methylglyoxal + NADPH + H+ <=> Hydroxyacetone + NADP+ (R02528, EC 1.1.1.-). Catalysed by NADP-dependent alcohol dehydrogenase: O3O_21775.
  Hydroxyacetone => Propane-1,2-diol. Propane-1,2-diol + NAD+ <=> Hydroxyacetone + NADH + H+ (R10717, EC 1.1.1.6). Catalysed by glycerol dehydrogenase: gldA (O3O_01245).
  Propane-1,2-diol <=> (S)-Lactaldehyde. Propane-1,2-diol + NAD+ <=> (S)-Lactaldehyde + NADH + H+ (R02257, EC 1.1.1.77). Catalysed by lactaldehyde reductase: O3O_20150.
  Methylglyoxal => Hydroxyacetone. Methylglyoxal + NADH + H+ <=> Hydroxyacetone + NAD+ (R10718, EC 1.1.1.-). Catalysed by methylglyoxal reductase: O3O_14520.
  (S)-Lactaldehyde <=> Methylglyoxal. (S)-Lactaldehyde + NAD+ <=> Methylglyoxal + NADH + H+ (R10715, EC 1.1.1.6). Catalysed by glycerol dehydrogenase: gldA.

## Compounds on the reference map, across all species
Acetyl-CoA; Succinate; Thiamin diphosphate; Malonyl-CoA; Succinyl-CoA; beta-Alanine; Propanoyl-CoA; 2-Oxobutanoate; Glycerone phosphate; Propanoate; (S)-Lactate; 3-Oxopropanoate; (S)-Lactaldehyde; Propanal; Acrylic acid; Methylglyoxal; Propane-1,2-diol; (S)-Methylmalonyl-CoA; Propynoate; Lactoyl-CoA; Propenoyl-CoA; 3-Hydroxypropanoate; (R)-Methylmalonyl-CoA; Methylmalonate; 2-Methylcitrate; beta-Alanyl-CoA; Propanoyl phosphate; (Z)-But-2-ene-1,2,3-tricarboxylate; (2S,3R)-3-Hydroxybutane-1,2,3-tricarboxylate; Hydroxyacetone; 3-Hydroxypropionyl-CoA; Propane-1-ol; Propionyladenylate; 2-Hydroxybutanoic acid; 3-Oxopropionyl-CoA; (S)-Methylmalonate semialdehyde; Enzyme N6-(lipoyl)lysine; Enzyme N6-(dihydrolipoyl)lysine; 2-(alpha-Hydroxypropyl)thiamine diphosphate; Enzyme N6-(S-propyldihydrolipoyl)lysine; 2-Methyl-trans-aconitate

This pathway is Propanoate metabolism - Escherichia coli O104:H4 2009EL-2071 (EAEC).
KEGG pathway eso00640
Class: Metabolism > Carbohydrate metabolism

## Modules complete in this genome
  Methylcitrate cycle (M00982)

## Related pathways
  Glycolysis / Gluconeogenesis; Citrate cycle (TCA cycle); Glycine, serine and threonine metabolism; Cysteine and methionine metabolism; Valine, leucine and isoleucine degradation; beta-Alanine metabolism; Pyruvate metabolism; C5-Branched dibasic acid metabolism; Pantothenate and CoA biosynthesis
